protein (wtscott31/megasphaera-mjr8396c-gem), a genome-scale metabolic model of Bifidobacterium adolescentis: subsystems with one or two reactions (part 1 of 2)

- H2O + PPi → 2 Phosphate + H+ in the cytosol. diphosphate phosphohydrolase (EC 3.6.1.1), encoded by WP_034984718.1.
- H2O + Triphosphate → PPi + Phosphate + H+ in the cytosol. Triphosphate phosphohydrolase (EC 3.6.1.1), encoded by WP_034984718.1.
Subsystem: PPI-HYD

- H+ + 2 Glyoxalate → CO2 + Tartronate semialdehyde in the cytosol. glyoxylate carboxy-lyase (dimerizing; tartronate-semialdehyde-forming) (EC 4.1.1.47), encoded by WP_148304126.1.
- ATP + Glycerate → H+ + ADP + 2-Phospho-D-glycerate in the cytosol. ATP:(R)-glycerate 2-phosphotransferase (EC 2.7.1.165), encoded by WP_038444851.1.
Subsystem: glycolate and glyoxylate degradation I

- H+ + Pyruvate + TPP → CO2 + 2-Hydroxyethyl-ThPP in the cytosol. pyruvate:thiamin diphosphate acetaldehydetransferase (decarboxylating) (EC 2.2.1.6), encoded by WP_148304126.1.
- H+ + 4MOP → CO2 + 3-Methylbutanal in the cytosol. 4-Methyl-2-oxopentanoate decarboxylase (EC 4.1.1.72), no gene assigned.
Subsystem: pyruvate fermentation to acetoin III

- H2O + ATP → Phosphate + H+ + ADP in the cytosol. ATP phosphohydrolase (protein-secreting) (EC 7.1.2.2), encoded by WP_038445151.1 or WP_003806539.1.
- Phosphate [cytosol] + H+ [cytosol] + ADP [cytosol] + 4 Na+ [extracellular space] → H2O [cytosol] + ATP [cytosol] + 4 Na+ [cytosol]. Na+ F1FO ATP synthase (EC 7.2.2.1), encoded by WP_038445151.1.
Subsystem: NA-F0F1ATPSYN

- H2O + ATP → Phosphate + H+ + ADP in the cytosol. ATP phosphohydrolase (protein-secreting) (EC 7.1.2.2), encoded by WP_038445151.1 or WP_003806539.1.
- H2O [cytosol] + ATP [cytosol] + Phosphate [extracellular space] → 2 Phosphate [cytosol] + H+ [cytosol] + ADP [cytosol]. phosphate-transporting ATPase (EC 7.3.2.1), encoded by WP_003807851.1 or WP_003807858.1 or WP_003810708.1.
Subsystem: PI-ABC-TRANS

- H2O + ATP → Phosphate + H+ + ADP in the cytosol. ATP phosphohydrolase (protein-secreting) (EC 7.1.2.2), encoded by WP_038445151.1 or WP_003806539.1.
Subsystem: arsenate detoxification III (mycothiol)

- H2O + ATP → Phosphate + H+ + ADP in the cytosol. ATP phosphohydrolase (protein-secreting) (EC 7.1.2.2), encoded by WP_038445151.1 or WP_003806539.1.
Subsystem: poly(ribitol phosphate) wall teichoic acid biosynthesis I (B. subtilis)

- H2O + ATP → Phosphate + H+ + ADP in the cytosol. ATP phosphohydrolase (protein-secreting) (EC 7.1.2.2), encoded by WP_038445151.1 or WP_003806539.1.
Subsystem: poly(ribitol phosphate) wall teichoic acid biosynthesis II (S. aureus)

- H2O + ATP → Phosphate + H+ + ADP in the cytosol. ATP phosphohydrolase (protein-secreting) (EC 7.1.2.2), encoded by WP_038445151.1 or WP_003806539.1.
Subsystem: poly(3-O-beta-D-glucopyranosyl-N-acetylgalactosamine 1-phosphate) wall teichoic acid biosynthesis

- H2O + ATP → Phosphate + H+ + ADP in the cytosol. ATP phosphohydrolase (protein-secreting) (EC 7.1.2.2), encoded by WP_038445151.1 or WP_003806539.1.
Subsystem: arsenate detoxification II

- H2O + ATP → Phosphate + H+ + ADP in the cytosol. ATP phosphohydrolase (protein-secreting) (EC 7.1.2.2), encoded by WP_038445151.1 or WP_003806539.1.
- H2O [cytosol] + ATP [cytosol] + Molybdate [extracellular space] → Phosphate [cytosol] + H+ [cytosol] + ADP [cytosol] + Molybdate [cytosol]. ATP phosphohydrolase (molybdate-importing) (EC 3.6.3.29, 3.A.1.8.-), no gene assigned.
Subsystem: molybdenum cofactor biosynthesis

- H2O + ATP → Phosphate + H+ + ADP in the cytosol. ATP phosphohydrolase (protein-secreting) (EC 7.1.2.2), encoded by WP_038445151.1 or WP_003806539.1.
Subsystem: roxarsone degradation I

- H2O + ATP → Phosphate + H+ + ADP in the cytosol. ATP phosphohydrolase (protein-secreting) (EC 7.1.2.2), encoded by WP_038445151.1 or WP_003806539.1.
- H2O [cytosol] + ATP [cytosol] + Phosphate [extracellular space] → 2 Phosphate [cytosol] + H+ [cytosol] + ADP [cytosol]. phosphate-transporting ATPase (EC 7.3.2.1), encoded by WP_003807851.1 or WP_003807858.1 or WP_003810708.1.
Subsystem: arsenate detoxification I

- H2O + ATP → Phosphate + H+ + ADP in the cytosol. ATP phosphohydrolase (protein-secreting) (EC 7.1.2.2), encoded by WP_038445151.1 or WP_003806539.1.
Subsystem: PWY-8421

- H2O + ATP → Phosphate + H+ + ADP in the cytosol. ATP phosphohydrolase (protein-secreting) (EC 7.1.2.2), encoded by WP_038445151.1 or WP_003806539.1.
Subsystem: PWY-8422

- H2O + ATP → Phosphate + H+ + ADP in the cytosol. ATP phosphohydrolase (protein-secreting) (EC 7.1.2.2), encoded by WP_038445151.1 or WP_003806539.1.
Subsystem: PWY-8423

- H2O + ATP → Phosphate + H+ + ADP in the cytosol. ATP phosphohydrolase (protein-secreting) (EC 7.1.2.2), encoded by WP_038445151.1 or WP_003806539.1.
Subsystem: PWY2B4Q-9

- H2O + ATP → Phosphate + H+ + ADP in the cytosol. ATP phosphohydrolase (protein-secreting) (EC 7.1.2.2), encoded by WP_038445151.1 or WP_003806539.1.
Subsystem: poly(glycerol phosphate) wall teichoic acid biosynthesis

- H+ + NADPH + 2-Oxoglutarate + L-Glutamine → NADP + 2 L-Glutamate in the cytosol. L-Glutamate:NADP+ oxidoreductase (transaminating) (EC 1.4.1.13), encoded by WP_035011052.1 and WP_038444420.1.
- H2O + NADP + L-Glutamate ⇌ H+ + NADPH + 2-Oxoglutarate + NH3 in the cytosol. L-Glutamate:NADP+ oxidoreductase (deaminating) (EC 1.4.1.3, 1.4.1.4), encoded by (WP_035011052.1 and WP_038444420.1) or WP_003807188.1.
Subsystem: L-glutamine degradation II

- ATP + Nicotinamide ribonucleotide ⇌ PPi + NAD in the cytosol. ATP:nicotinamide-nucleotide adenylyltransferase (EC 2.7.7.18), encoded by WP_003810221.1.
- ATP + Nicotinate ribonucleotide ⇌ PPi + Deamido-NAD in the cytosol. ATP:nicotinamide-nucleotide adenylyltransferase (EC 2.7.7.18), encoded by WP_003810221.1.
Subsystem: NAD biosynthesis III (from nicotinamide)

- ATP + Nicotinamide ribonucleotide ⇌ PPi + NAD in the cytosol. ATP:nicotinamide-nucleotide adenylyltransferase (EC 2.7.7.18), encoded by WP_003810221.1.
- ATP + Nicotinate ribonucleotide ⇌ PPi + Deamido-NAD in the cytosol. ATP:nicotinamide-nucleotide adenylyltransferase (EC 2.7.7.18), encoded by WP_003810221.1.
Subsystem: NAD salvage pathway IV (from nicotinamide riboside)

- H2O + CO2 + 2 ATP + NH3 → Phosphate + 3 H+ + 2 ADP + Carbamoylphosphate in the cytosol. Carbon-dioxide:ammonia ligase (ADP-forming,carbamate-phosphorylating) (EC 6.3.4.16), encoded by WP_038444281.1.
Subsystem: guadinomine B biosynthesis

- H2O + ATP + L-Methionine → PPi + Phosphate + H+ + S-Adenosyl-L-methionine in the cytosol. ATP:L-methionine S-adenosyltransferase (EC 2.5.1.6), encoded by WP_021913947.1.
- H2O + ATP + Selenomethionine → PPi + Phosphate + H+ + Se-Adenosylselenomethionine in the cytosol. ATP:L-selenomethione S-adenosyltransferase (EC 2.5.1.6), encoded by WP_021913947.1.
Subsystem: L-methionine degradation I (to L-homocysteine)

- H2O + ATP + L-Methionine → PPi + Phosphate + H+ + S-Adenosyl-L-methionine in the cytosol. ATP:L-methionine S-adenosyltransferase (EC 2.5.1.6), encoded by WP_021913947.1.
- H2O + ATP + Selenomethionine → PPi + Phosphate + H+ + Se-Adenosylselenomethionine in the cytosol. ATP:L-selenomethione S-adenosyltransferase (EC 2.5.1.6), encoded by WP_021913947.1.
Subsystem: S-adenosyl-L-methionine biosynthesis

- Pyruvate + CoA → Acetyl-CoA + Formate in the cytosol. Acetyl-CoA:formate C-acetyltransferase (EC 2.3.1.54), encoded by WP_033499672.1.
- CoA + 2-Oxobutyrate → Formate + Propionyl-CoA in the cytosol. propanoyl-CoA:formate C-propanoyltransferase (EC 2.3.1.-, 2.3.1.54), encoded by WP_033499672.1.
Subsystem: reductive monocarboxylic acid cycle

- NAD + D-Malate → CO2 + Pyruvate + NADH in the cytosol. (R)-Malate:NAD+ oxidoreductase (decarboxylating) (EC 1.1.1.83), encoded by WP_038444895.1.
Subsystem: gentisate degradation II

- NAD + D-Malate → CO2 + Pyruvate + NADH in the cytosol. (R)-Malate:NAD+ oxidoreductase (decarboxylating) (EC 1.1.1.83), encoded by WP_038444895.1.
Subsystem: D-malate degradation

- L-Serine → Pyruvate + NH3 in the cytosol. L-serine ammonia-lyase (EC 4.3.1.19), encoded by WP_038445225.1.
- H2O + 2-iminiopropanoate → Pyruvate + NH3 in the cytosol. 2-iminopropanoate deaminase (EC 3.5.99.10), no gene assigned.
Subsystem: L-serine degradation

- NAD + CoA + Acetaldehyde ⇌ H+ + NADH + Acetyl-CoA in the cytosol. acetaldehyde:NAD+ oxidoreductase (CoA-acetylating) (EC 1.2.1.10), encoded by WP_038444075.1.
- NAD + CoA + Butanal ⇌ H+ + NADH + Butyryl-CoA in the cytosol. butanal:NAD+ oxidoreductase (CoA-acylating) (EC 1.2.1.10), encoded by WP_038444075.1.
Subsystem: 2-aminoethylphosphonate degradation I

- NAD + CoA + Acetaldehyde ⇌ H+ + NADH + Acetyl-CoA in the cytosol. acetaldehyde:NAD+ oxidoreductase (CoA-acetylating) (EC 1.2.1.10), encoded by WP_038444075.1.
- NAD + CoA + Butanal ⇌ H+ + NADH + Butyryl-CoA in the cytosol. butanal:NAD+ oxidoreductase (CoA-acylating) (EC 1.2.1.10), encoded by WP_038444075.1.
Subsystem: 2-hydroxypenta-2,4-dienoate degradation

- NAD + CoA + Acetaldehyde ⇌ H+ + NADH + Acetyl-CoA in the cytosol. acetaldehyde:NAD+ oxidoreductase (CoA-acetylating) (EC 1.2.1.10), encoded by WP_038444075.1.
- NAD + CoA + Butanal ⇌ H+ + NADH + Butyryl-CoA in the cytosol. butanal:NAD+ oxidoreductase (CoA-acylating) (EC 1.2.1.10), encoded by WP_038444075.1.
Subsystem: triethylamine degradation

- NAD + CoA + Acetaldehyde ⇌ H+ + NADH + Acetyl-CoA in the cytosol. acetaldehyde:NAD+ oxidoreductase (CoA-acetylating) (EC 1.2.1.10), encoded by WP_038444075.1.
- NAD + CoA + Butanal ⇌ H+ + NADH + Butyryl-CoA in the cytosol. butanal:NAD+ oxidoreductase (CoA-acylating) (EC 1.2.1.10), encoded by WP_038444075.1.
Subsystem: 2-deoxy-D-ribose degradation I

- NAD + CoA + Acetaldehyde ⇌ H+ + NADH + Acetyl-CoA in the cytosol. acetaldehyde:NAD+ oxidoreductase (CoA-acetylating) (EC 1.2.1.10), encoded by WP_038444075.1.
- NAD + CoA + Butanal ⇌ H+ + NADH + Butyryl-CoA in the cytosol. butanal:NAD+ oxidoreductase (CoA-acylating) (EC 1.2.1.10), encoded by WP_038444075.1.
Subsystem: sulfoacetaldehyde degradation IV

- Phosphate + Acetyl-CoA ⇌ CoA + Acetylphosphate in the cytosol. acetyl-CoA:phosphate acetyltransferase (EC 2.3.1.8), encoded by WP_038444392.1.
- Phosphate + Sulfoacetaldehyde → Acetylphosphate + Sulfite in the cytosol. acetyl-phosphate:sulfite S-acetyltransferase (acyl-phosphate hydrolysing, 2-oxoethyl-forming) (EC 2.3.3.15), encoded by WP_148304126.1.
Subsystem: sulfoacetaldehyde degradation I

- Phosphate + Acetyl-CoA ⇌ CoA + Acetylphosphate in the cytosol. acetyl-CoA:phosphate acetyltransferase (EC 2.3.1.8), encoded by WP_038444392.1.
- Phosphate + Sulfoacetaldehyde → Acetylphosphate + Sulfite in the cytosol. acetyl-phosphate:sulfite S-acetyltransferase (acyl-phosphate hydrolysing, 2-oxoethyl-forming) (EC 2.3.3.15), encoded by WP_148304126.1.
Subsystem: sulfolactate degradation II

- H2O + NAD + L-Glutamate ⇌ H+ + NADH + 2-Oxoglutarate + NH3 in the cytosol. L-Glutamate:NAD+ oxidoreductase (deaminating) (EC 1.4.1.3), encoded by WP_003807188.1.
- 2-Oxoglutarate + L-Alanine ⇌ Pyruvate + L-Glutamate in the cytosol. L-Alanine:2-oxoglutarate aminotransferase (EC 2.6.1.2), encoded by WP_003809207.1.
Subsystem: L-alanine degradation II (to D-lactate)

- H2O + NAD + L-Glutamate ⇌ H+ + NADH + 2-Oxoglutarate + NH3 in the cytosol. L-Glutamate:NAD+ oxidoreductase (deaminating) (EC 1.4.1.3), encoded by WP_003807188.1.
Subsystem: L-glutamate degradation I

- H2O + NAD + L-Glutamate ⇌ H+ + NADH + 2-Oxoglutarate + NH3 in the cytosol. L-Glutamate:NAD+ oxidoreductase (deaminating) (EC 1.4.1.3), encoded by WP_003807188.1.
- H2O + NADP + L-Glutamate ⇌ H+ + NADPH + 2-Oxoglutarate + NH3 in the cytosol. L-Glutamate:NADP+ oxidoreductase (deaminating) (EC 1.4.1.3, 1.4.1.4), encoded by (WP_035011052.1 and WP_038444420.1) or WP_003807188.1.
Subsystem: L-glutamate biosynthesis II

- H2O + NAD + L-Glutamate ⇌ H+ + NADH + 2-Oxoglutarate + NH3 in the cytosol. L-Glutamate:NAD+ oxidoreductase (deaminating) (EC 1.4.1.3), encoded by WP_003807188.1.
Subsystem: 4-aminobutanoate degradation V

- H2O + NAD + L-Glutamate ⇌ H+ + NADH + 2-Oxoglutarate + NH3 in the cytosol. L-Glutamate:NAD+ oxidoreductase (deaminating) (EC 1.4.1.3), encoded by WP_003807188.1.
- H2O + NADP + L-Glutamate ⇌ H+ + NADPH + 2-Oxoglutarate + NH3 in the cytosol. L-Glutamate:NADP+ oxidoreductase (deaminating) (EC 1.4.1.3, 1.4.1.4), encoded by (WP_035011052.1 and WP_038444420.1) or WP_003807188.1.
Subsystem: L-glutamate degradation X

- H2O + NAD + L-Glutamate ⇌ H+ + NADH + 2-Oxoglutarate + NH3 in the cytosol. L-Glutamate:NAD+ oxidoreductase (deaminating) (EC 1.4.1.3), encoded by WP_003807188.1.
Subsystem: ethene biosynthesis IV (engineered)

- H2O + NADP + L-Glutamate ⇌ H+ + NADPH + 2-Oxoglutarate + NH3 in the cytosol. L-Glutamate:NADP+ oxidoreductase (deaminating) (EC 1.4.1.3, 1.4.1.4), encoded by (WP_035011052.1 and WP_038444420.1) or WP_003807188.1.
Subsystem: L-glutamate biosynthesis III

- 2-Oxoglutarate + L-Alanine ⇌ Pyruvate + L-Glutamate in the cytosol. L-Alanine:2-oxoglutarate aminotransferase (EC 2.6.1.2), encoded by WP_003809207.1.
Subsystem: L-alanine biosynthesis II

- 2-Oxoglutarate + L-Alanine ⇌ Pyruvate + L-Glutamate in the cytosol. L-Alanine:2-oxoglutarate aminotransferase (EC 2.6.1.2), encoded by WP_003809207.1.
Subsystem: PWY-8189

- H2O + NADP + 2,5-Dioxopentanoate ⇌ 2 H+ + NADPH + 2-Oxoglutarate in the cytosol. 2,5-dioxopentanoate:NADP+ 5-oxidoreductase (EC 1.2.1.3), encoded by WP_038444075.1.
Subsystem: trans-4-hydroxy-L-proline degradation II

- H2O + NADP + 2,5-Dioxopentanoate ⇌ 2 H+ + NADPH + 2-Oxoglutarate in the cytosol. 2,5-dioxopentanoate:NADP+ 5-oxidoreductase (EC 1.2.1.3), encoded by WP_038444075.1.
- L-Arabinonate → H2O + 2-Dehydro-3-deoxy-L-pentonate in the cytosol. L-Arabinonate hydro-lyase (EC 4.2.1.25), encoded by WP_003808620.1.
Subsystem: L-arabinose degradation III

- H2O + NADP + 2,5-Dioxopentanoate ⇌ 2 H+ + NADPH + 2-Oxoglutarate in the cytosol. 2,5-dioxopentanoate:NADP+ 5-oxidoreductase (EC 1.2.1.3), encoded by WP_038444075.1.
Subsystem: D-galacturonate degradation II

- H2O + NADP + 2,5-Dioxopentanoate ⇌ 2 H+ + NADPH + 2-Oxoglutarate in the cytosol. 2,5-dioxopentanoate:NADP+ 5-oxidoreductase (EC 1.2.1.3), encoded by WP_038444075.1.
Subsystem: D-galactarate degradation II

- H2O + NADP + 2,5-Dioxopentanoate ⇌ 2 H+ + NADPH + 2-Oxoglutarate in the cytosol. 2,5-dioxopentanoate:NADP+ 5-oxidoreductase (EC 1.2.1.3), encoded by WP_038444075.1.
Subsystem: D-glucarate degradation II

- H2O + NADP + 2,5-Dioxopentanoate ⇌ 2 H+ + NADPH + 2-Oxoglutarate in the cytosol. 2,5-dioxopentanoate:NADP+ 5-oxidoreductase (EC 1.2.1.3), encoded by WP_038444075.1.
Subsystem: D-glucuronate degradation II

- H2O + NADP + 2,5-Dioxopentanoate ⇌ 2 H+ + NADPH + 2-Oxoglutarate in the cytosol. 2,5-dioxopentanoate:NADP+ 5-oxidoreductase (EC 1.2.1.3), encoded by WP_038444075.1.
Subsystem: L-lyxonate degradation

- H2O + NADP + 2,5-Dioxopentanoate ⇌ 2 H+ + NADPH + 2-Oxoglutarate in the cytosol. 2,5-dioxopentanoate:NADP+ 5-oxidoreductase (EC 1.2.1.3), encoded by WP_038444075.1.
- D-Xylonate → H2O + 2-Dehydro-3-deoxy-D-xylonate in the cytosol. D-Xylonate hydro-lyase (EC 4.2.1.82), encoded by WP_003808620.1.
Subsystem: D-xylose degradation V

- 2 H+ + O2 + Oxalate → 2 CO2 + H2O2 in the cytosol. oxalate:oxygen oxidoreductase (EC 1.2.3.4), encoded by WP_033500151.1 or WP_038445153.1.
Subsystem: oxalate degradation IV

- H2O + 2 NAD + UDP-glucose ⇌ 3 H+ + 2 NADH + UDPglucuronate in the cytosol. UDP-glucose:NAD+ 6-oxidoreductase (EC 1.1.1.22), encoded by WP_038445083.1.
Subsystem: UDP-alpha-D-glucuronate biosynthesis (from UDP-glucose)

- H2O + 2 NAD + UDP-glucose ⇌ 3 H+ + 2 NADH + UDPglucuronate in the cytosol. UDP-glucose:NAD+ 6-oxidoreductase (EC 1.1.1.22), encoded by WP_038445083.1.
- UDP-N-acetylglucosamine ⇌ UDP-N-acetyl-D-galactosamine in the cytosol. UDP-N-acetyl-D-glucosamine 4-epimerase (EC 5.1.3.2), no gene assigned.
Subsystem: teichuronic acid biosynthesis (B. subtilis 168)

- ATP + Acetate ⇌ ADP + Acetylphosphate in the cytosol. ATP:acetate phosphotransferase (EC 2.7.2.1), encoded by WP_038444274.1 or WP_038444394.1.
- ATP + Propionate ⇌ ADP + Propionyl phosphate in the cytosol. ATP:propanoate phosphotransferase (EC 2.7.2.15, 2.7.2.1), encoded by WP_038444274.1 or WP_038444394.1.
Subsystem: glycine degradation (Stickland reaction)

- H2O + CO2 + Phosphoenolpyruvate → Phosphate + H+ + Oxaloacetate in the cytosol. phosphate:oxaloacetate carboxy-lyase (adding phosphate;phosphoenolpyruvate-forming) (EC 4.1.1.31), encoded by WP_003807205.1.
Subsystem: CO2 fixation into oxaloacetate (anaplerotic)

- Glyoxalate + L-Alanine → Pyruvate + Glycine in the cytosol. L-Alanine:glyoxylate aminotransferase (EC 2.6.1.44), encoded by WP_173401851.1.
Subsystem: glycine biosynthesis III

- ATP + CoA + Succinate ⇌ Phosphate + ADP + Succinyl-CoA in the cytosol. Succinate:CoA ligase (ADP-forming) (EC 6.2.1.5), encoded by WP_003809275.1 and WP_011743184.1.
- H+ + ATP + CoA + Itaconate ⇌ Phosphate + ADP + Itaconyl-CoA in the cytosol. Itaconate:CoA ligase (ADP-forming) (EC 6.2.1.5), encoded by WP_003809275.1 and WP_011743184.1.
Subsystem: adipate biosynthesis

- ATP + CoA + Succinate ⇌ Phosphate + ADP + Succinyl-CoA in the cytosol. Succinate:CoA ligase (ADP-forming) (EC 6.2.1.5), encoded by WP_003809275.1 and WP_011743184.1.
- H+ + ATP + CoA + Itaconate ⇌ Phosphate + ADP + Itaconyl-CoA in the cytosol. Itaconate:CoA ligase (ADP-forming) (EC 6.2.1.5), encoded by WP_003809275.1 and WP_011743184.1.
Subsystem: adipate degradation

- UDP-N-acetylglucosamine ⇌ UDP-N-acetyl-D-galactosamine in the cytosol. UDP-N-acetyl-D-glucosamine 4-epimerase (EC 5.1.3.2), no gene assigned.
Subsystem: UDP-N-acetyl-D-galactosamine biosynthesis I

- ATP + L-Aspartate ⇌ ADP + 4-Phospho-L-aspartate in the cytosol. ATP:L-aspartate 4-phosphotransferase (EC 2.7.2.4), no gene assigned.
- Phosphate + NADP + L-Aspartate4-semialdehyde ⇌ H+ + NADPH + 4-Phospho-L-aspartate in the cytosol. L-Aspartate-4-semialdehyde:NADP+ oxidoreductase (phosphorylating) (EC 1.2.1.11), encoded by WP_011742678.1.
Subsystem: ectoine biosynthesis

- ATP + L-Aspartate ⇌ ADP + 4-Phospho-L-aspartate in the cytosol. ATP:L-aspartate 4-phosphotransferase (EC 2.7.2.4), no gene assigned.
- Phosphate + NADP + L-Aspartate4-semialdehyde ⇌ H+ + NADPH + 4-Phospho-L-aspartate in the cytosol. L-Aspartate-4-semialdehyde:NADP+ oxidoreductase (phosphorylating) (EC 1.2.1.11), encoded by WP_011742678.1.
Subsystem: spermidine biosynthesis II

- ATP + L-Aspartate ⇌ ADP + 4-Phospho-L-aspartate in the cytosol. ATP:L-aspartate 4-phosphotransferase (EC 2.7.2.4), no gene assigned.
- Phosphate + NADP + L-Aspartate4-semialdehyde ⇌ H+ + NADPH + 4-Phospho-L-aspartate in the cytosol. L-Aspartate-4-semialdehyde:NADP+ oxidoreductase (phosphorylating) (EC 1.2.1.11), encoded by WP_011742678.1.
Subsystem: PWY-6559-2

- ATP + L-Aspartate ⇌ ADP + 4-Phospho-L-aspartate in the cytosol. ATP:L-aspartate 4-phosphotransferase (EC 2.7.2.4), no gene assigned.
- Phosphate + NADP + L-Aspartate4-semialdehyde ⇌ H+ + NADPH + 4-Phospho-L-aspartate in the cytosol. L-Aspartate-4-semialdehyde:NADP+ oxidoreductase (phosphorylating) (EC 1.2.1.11), encoded by WP_011742678.1.
Subsystem: norspermidine biosynthesis

- ATP + L-Aspartate ⇌ ADP + 4-Phospho-L-aspartate in the cytosol. ATP:L-aspartate 4-phosphotransferase (EC 2.7.2.4), no gene assigned.
- Phosphate + NADP + L-Aspartate4-semialdehyde ⇌ H+ + NADPH + 4-Phospho-L-aspartate in the cytosol. L-Aspartate-4-semialdehyde:NADP+ oxidoreductase (phosphorylating) (EC 1.2.1.11), encoded by WP_011742678.1.
Subsystem: grixazone biosynthesis

- ATP + L-Aspartate ⇌ ADP + 4-Phospho-L-aspartate in the cytosol. ATP:L-aspartate 4-phosphotransferase (EC 2.7.2.4), no gene assigned.
- Phosphate + NADP + L-Aspartate4-semialdehyde ⇌ H+ + NADPH + 4-Phospho-L-aspartate in the cytosol. L-Aspartate-4-semialdehyde:NADP+ oxidoreductase (phosphorylating) (EC 1.2.1.11), encoded by WP_011742678.1.
Subsystem: L-methionine biosynthesis IV

- ATP + L-Aspartate ⇌ ADP + 4-Phospho-L-aspartate in the cytosol. ATP:L-aspartate 4-phosphotransferase (EC 2.7.2.4), no gene assigned.
- Phosphate + NADP + L-Aspartate4-semialdehyde ⇌ H+ + NADPH + 4-Phospho-L-aspartate in the cytosol. L-Aspartate-4-semialdehyde:NADP+ oxidoreductase (phosphorylating) (EC 1.2.1.11), encoded by WP_011742678.1.
Subsystem: platensimycin biosynthesis

- ATP + L-Aspartate ⇌ ADP + 4-Phospho-L-aspartate in the cytosol. ATP:L-aspartate 4-phosphotransferase (EC 2.7.2.4), no gene assigned.
- Phosphate + NADP + L-Aspartate4-semialdehyde ⇌ H+ + NADPH + 4-Phospho-L-aspartate in the cytosol. L-Aspartate-4-semialdehyde:NADP+ oxidoreductase (phosphorylating) (EC 1.2.1.11), encoded by WP_011742678.1.
Subsystem: cremeomycin biosynthesis

- ATP + NH3 + L-Aspartate → PPi + 2 H+ + AMP + L-Asparagine in the cytosol. L-Aspartate:ammonia ligase (AMP-forming) (EC 6.3.5.4), encoded by WP_003810704.1.
- H2O + ATP + L-Glutamine + L-Aspartate → PPi + 2 H+ + AMP + L-Glutamate + L-Asparagine in the cytosol. L-aspartate:L-glutamine amido-ligase (AMP-forming) (EC 6.3.5.4), encoded by WP_003810704.1.
Subsystem: L-asparagine biosynthesis I

- ATP + NH3 + L-Aspartate → PPi + 2 H+ + AMP + L-Asparagine in the cytosol. L-Aspartate:ammonia ligase (AMP-forming) (EC 6.3.5.4), encoded by WP_003810704.1.
Subsystem: L-asparagine biosynthesis II

- H2O + L-Asparagine → NH3 + L-Aspartate in the cytosol. L-Asparagine amidohydrolase (EC 3.5.1.38, 3.5.1.2), encoded by WP_003810827.1 or WP_038443781.1.
Subsystem: PWY-8402

- H+ + L-Aspartate → CO2 + beta-Alanine in the cytosol. L-aspartate 1-carboxy-lyase (beta-alanine-forming) (EC 4.1.1.15), encoded by WP_202961500.1.
Subsystem: beta-alanine biosynthesis III

- L-Aspartate → NH3 + Fumarate in the cytosol. L-Aspartate ammonia-lyase (EC 3.5.1.38, 3.5.1.2), encoded by WP_003810827.1 or WP_038443781.1.
Subsystem: PWY-8419

- 2-Oxoglutarate + L-Phenylalanine ⇌ L-Glutamate + Phenylpyruvate in the cytosol. L-Phenylalanine:2-oxoglutarate aminotransferase (EC 2.6.1.1, 2.6.1.57, 2.6.1.27), encoded by WP_038443973.1 or WP_173401851.1.
Subsystem: L-homophenylalanine biosynthesis

- NAD + L-Lactate ⇌ H+ + Pyruvate + NADH in the cytosol. (S)-Lactate:NAD+ oxidoreductase (EC 1.1.1.27), encoded by WP_003810784.1.
- NAD + 3-Mercaptolactate ⇌ H+ + NADH + Mercaptopyruvate in the cytosol. 3-Mercaptolactate:NAD+ oxidoreductase (EC 1.1.1.27), encoded by WP_003810784.1.
Subsystem: pyruvate fermentation to lactate

- ATP + Acetyl-CoA + H2CO3 → Phosphate + H+ + ADP + Malonyl-CoA in the cytosol. Acetyl-CoA:carbon-dioxide ligase (ADP-forming) (EC 6.4.1.2), encoded by WP_038445336.1 or WP_370866488.1.
Subsystem: jadomycin biosynthesis

- L-Threonine → Acetaldehyde + Glycine in the cytosol. L-threonine acetaldehyde-lyase (glycine-forming) (EC 4.1.2.48, 4.1.2.5), no gene assigned.
- L-Allothreonine ⇌ Acetaldehyde + Glycine in the cytosol. L-Allothreonine acetaldehyde-lyase (EC 4.1.2.48, 4.1.2.5), no gene assigned.
Subsystem: glycine biosynthesis IV

- ATP + H2CO3 + Urea → Phosphate + H+ + ADP + Allophanate in the cytosol. Urea:carbon-dioxide ligase (ADP-forming) (EC 6.3.4.6), encoded by WP_038445336.1.
- H2O + CO2 + ATP + Urea → Phosphate + 2 H+ + ADP + Allophanate in the cytosol. Urea carboxylase (EC 6.3.4.6), encoded by WP_038445336.1.
Subsystem: urea degradation I

- H+ + NADH + Glycerone-phosphate → NAD + Glycerol-3-phosphate in the cytosol. sn-Glycerol-3-phosphate:NAD+ 2-oxidoreductase (EC 1.1.1.94), encoded by WP_038443961.1.
- H+ + NADPH + Glycerone-phosphate → NADP + Glycerol-3-phosphate in the cytosol. sn-Glycerol-3-phosphate:NADP+ 2-oxidoreductase (EC 1.1.1.94), encoded by WP_038443961.1.
Subsystem: CDP-diacylglycerol biosynthesis I

- H+ + NADH + Glycerone-phosphate → NAD + Glycerol-3-phosphate in the cytosol. sn-Glycerol-3-phosphate:NAD+ 2-oxidoreductase (EC 1.1.1.94), encoded by WP_038443961.1.
- H+ + NADPH + Glycerone-phosphate → NADP + Glycerol-3-phosphate in the cytosol. sn-Glycerol-3-phosphate:NADP+ 2-oxidoreductase (EC 1.1.1.94), encoded by WP_038443961.1.
Subsystem: CDP-diacylglycerol biosynthesis III

- H+ + NADH + Glycerone-phosphate → NAD + Glycerol-3-phosphate in the cytosol. sn-Glycerol-3-phosphate:NAD+ 2-oxidoreductase (EC 1.1.1.94), encoded by WP_038443961.1.
- H+ + NADPH + Glycerone-phosphate → NADP + Glycerol-3-phosphate in the cytosol. sn-Glycerol-3-phosphate:NADP+ 2-oxidoreductase (EC 1.1.1.94), encoded by WP_038443961.1.
Subsystem: CDP-diacylglycerol biosynthesis II

- 2-Oxoglutarate + L-Cysteine ⇌ L-Glutamate + Mercaptopyruvate in the cytosol. L-Cysteine:2-oxoglutarate aminotransferase (EC 2.6.1.1, 2.6.1.57, 2.6.1.27), encoded by WP_038443973.1 or WP_173401851.1.
Subsystem: L-cysteine degradation III

- 2 H+ + NADH + beta-Alanine ⇌ H2O + NAD + 3-Aminopropanal in the cytosol. 3-aminopropanal:NAD+ oxidoreductase (EC 1.2.1.3), encoded by WP_038444075.1.
- H2O + NAD + 4-Aminobutanal → 2 H+ + NADH + GABA in the cytosol. 4-aminobutanal:NAD+ 1-oxidoreductase (EC 1.2.1.3), encoded by WP_038444075.1.
Subsystem: putrescine degradation V

- H2O + Glycine + 5-10-Methylenetetrahydrofolate ⇌ L-Serine + Tetrahydrofolate in the cytosol. 5,10-Methylenetetrahydrofolate:glycine hydroxymethyltransferase (EC 2.1.2.1), encoded by WP_038444527.1.
- L-Serine + H4MPT → H2O + Glycine + 5,10-Methylenetetrahydromethanopterin in the cytosol. 5,10-methylenetetrahydromethanopterin:glycine hydroxymethyltransferase (EC 2.1.2.1), encoded by WP_038444527.1. Closed in the default model.
Subsystem: glycine biosynthesis I

- PRPP + Uracil → PPi + H+ + UMP in the cytosol. UMP:diphosphate phospho-alpha-D-ribosyltransferase (EC 2.4.2.9), encoded by WP_003807463.1.
Subsystem: pyrimidine nucleobases salvage I

- NH3 + Chorismate → H2O + H+ + Pyruvate + Anthranilate in the cytosol. chorismate pyruvate-lyase (amino-accepting; anthranilate-forming) (EC 4.1.3.27), encoded by WP_038443769.1 and WP_038444434.1.
- L-Glutamine + Chorismate → H+ + Pyruvate + L-Glutamate + Anthranilate in the cytosol. Chorismate pyruvate-lyase (amino-accepting) (EC 4.1.3.27), encoded by WP_038443769.1 and WP_038444434.1.
Subsystem: 4-hydroxy-2(1H)-quinolone biosynthesis

- NAD + Glycerol ⇌ H+ + NADH + D-Glyceraldehyde in the cytosol. Glycerol:NAD+ oxidoreductase (EC 1.1.1.1), encoded by WP_003808254.1 or WP_034984259.1 or WP_038444075.1 or WP_038445184.1 or WP_038445431.1.
Subsystem: cytidine-5'-diphosphate-glycerol biosynthesis

- ATP + ribose-5-phosphate → H+ + AMP + PRPP in the cytosol. ATP:D-ribose-5-phosphate diphosphotransferase (EC 2.7.6.1), encoded by WP_003810218.1 or WP_038445096.1.
- ATP + alpha-D-Ribose 5-phosphate → H+ + AMP + PRPP in the cytosol. ATP:D-ribose-5-phosphate diphosphotransferase (EC 2.7.6.1), encoded by WP_003810218.1 or WP_038445096.1.
Subsystem: PRPP biosynthesis

- ribose-5-phosphate ⇌ D-Ribulose5-phosphate in the cytosol. D-ribose-5-phosphate aldose-ketose-isomerase (EC 5.3.1.6), encoded by WP_038444098.1.
- alpha-D-Ribose 5-phosphate ⇌ D-Ribulose5-phosphate in the cytosol. D-ribose-5-phosphate aldose-ketose-isomerase (EC 5.3.1.6), encoded by WP_038444098.1.
Subsystem: RIB5PISOM-RXN-PWY

- Ribose 1-phosphate ⇌ ribose-5-phosphate in the cytosol. D-Ribose 1,5-phosphomutase (EC 5.4.2.2), encoded by WP_033499400.1.
- Ribose 1-phosphate ⇌ alpha-D-Ribose 5-phosphate in the cytosol. D-Ribose 1,5-phosphomutase (EC 5.4.2.2), encoded by WP_033499400.1.
Subsystem: purine ribonucleosides degradation

- Phosphate + NAD + Glyceraldehyde3-phosphate ⇌ H+ + NADH + 1,3-Bisphospho-D-glycerate in the cytosol. D-Glyceraldehyde-3-phosphate:NAD+ oxidoreductase(phosphorylating) (EC 1.2.1.12), encoded by WP_003810708.1.
- H+ + NADPH + 1,3-Bisphospho-D-glycerate → Phosphate + NADP + Glyceraldehyde3-phosphate in the cytosol. D-Glyceraldehyde-3-phosphate:NADP+ oxidoreductase(phosphorylating) (EC 1.2.1.13), encoded by WP_003810708.1.
Subsystem: GAPDHSYNEC-RXN-PWY

- H2O + Uridine ⇌ Uracil + D-Ribose in the cytosol. Uridine ribohydrolase (EC 3.2.2.3), encoded by WP_003810132.1 or WP_033500151.1 or WP_117836906.1.
- H2O + Uridine ⇌ Uracil + beta-D-Ribofuranose in the cytosol. Uridine ribohydrolase (EC 3.2.2.3), encoded by WP_003810132.1 or WP_033500151.1 or WP_117836906.1.
Subsystem: pyrimidine ribonucleosides salvage II

- Isopentenyldiphosphate ⇌ DMAPP in the cytosol. Isopentenyl-diphosphate delta3-delta2-isomerase (EC 5.3.3.2), no gene assigned.
- Isopentenyl phosphate ⇌ DMAP in the cytosol. Isopentenyl phosphate isomerase (EC 5.3.3.2), no gene assigned.
Subsystem: mevalonate pathway II (archaea)

- Isopentenyldiphosphate ⇌ DMAPP in the cytosol. Isopentenyl-diphosphate delta3-delta2-isomerase (EC 5.3.3.2), no gene assigned.
- Isopentenyl phosphate ⇌ DMAP in the cytosol. Isopentenyl phosphate isomerase (EC 5.3.3.2), no gene assigned.
Subsystem: bisabolene biosynthesis (engineered)

- Isopentenyldiphosphate ⇌ DMAPP in the cytosol. Isopentenyl-diphosphate delta3-delta2-isomerase (EC 5.3.3.2), no gene assigned.
- Isopentenyl phosphate ⇌ DMAP in the cytosol. Isopentenyl phosphate isomerase (EC 5.3.3.2), no gene assigned.
Subsystem: isoprene biosynthesis II (engineered)

- Isopentenyldiphosphate ⇌ DMAPP in the cytosol. Isopentenyl-diphosphate delta3-delta2-isomerase (EC 5.3.3.2), no gene assigned.
- Isopentenyl phosphate ⇌ DMAP in the cytosol. Isopentenyl phosphate isomerase (EC 5.3.3.2), no gene assigned.
Subsystem: mevalonate pathway I

- NADP + 5-10-Methylenetetrahydrofolate ⇌ NADPH + 5-10-Methenyltetrahydrofolate in the cytosol. 5,10-methylenetetrahydrofolate:NADP+ oxidoreductase (EC 1.5.1.5), encoded by WP_021913626.1.
- H2O + 5-10-Methenyltetrahydrofolate ⇌ H+ + 10-Formyltetrahydrofolate in the cytosol. 5,10-Methenyltetrahydrofolate 5-hydrolase(decyclizing) (EC 3.5.4.9), encoded by WP_021913626.1.
Subsystem: formaldehyde oxidation VII (THF pathway)

- PRPP + Guanine → PPi + H+ + GMP in the cytosol. GMP:diphosphate 5-phospho-alpha-D-ribosyltransferase (EC 2.4.2.22), encoded by WP_003809278.1.
- PRPP + XAN → PPi + H+ + XMP in the cytosol. XMP:pyrophosphate phosphoribosyltransferase (EC 2.4.2.22), encoded by WP_003809512.1.
Subsystem: xanthine and xanthosine salvage

- H2O + S-Ribosylhomocysteine ⇌ Homocysteine + D-Ribose in the cytosol. S-(5-deoxy-D-ribos-5-yl)-L-homocysteine homocysteine-lyase (EC 4.4.1.21), encoded by WP_003808491.1.
- S-Ribosylhomocysteine ⇌ Homocysteine + 4-5-dihydroxy-2-3-pentanedione in the cytosol. S-ribosylhomocysteine lyase (EC 4.4.1.21), encoded by WP_003808491.1.
Subsystem: autoinducer AI-2 biosynthesis I

- H2O + S-Ribosylhomocysteine ⇌ Homocysteine + D-Ribose in the cytosol. S-(5-deoxy-D-ribos-5-yl)-L-homocysteine homocysteine-lyase (EC 4.4.1.21), encoded by WP_003808491.1.
- S-Ribosylhomocysteine ⇌ Homocysteine + 4-5-dihydroxy-2-3-pentanedione in the cytosol. S-ribosylhomocysteine lyase (EC 4.4.1.21), encoded by WP_003808491.1.
Subsystem: autoinducer AI-2 biosynthesis II (Vibrio)

- ATP + D-Mannose → H+ + ADP + D-mannose-6-phosphate in the cytosol. ATP:D-mannose 6-phosphotransferase (EC 2.7.1.1, 2.7.1.2), encoded by WP_011743321.1.
Subsystem: CMP-2-keto-3-deoxy-D-glycero-D-galacto-nononate biosynthesis

- ATP + D-Mannose → H+ + ADP + D-mannose-6-phosphate in the cytosol. ATP:D-mannose 6-phosphotransferase (EC 2.7.1.1, 2.7.1.2), encoded by WP_011743321.1.
Subsystem: PWY3O-1743

- Carbamoylphosphate + Ornithine → Phosphate + H+ + Citrulline in the cytosol. Carbamoyl-phosphate:L-ornithine carbamoyltransferase (EC 2.1.3.3), encoded by WP_011743279.1.
Subsystem: ARGDEGRAD-PWY2

- Carbamoylphosphate + Ornithine → Phosphate + H+ + Citrulline in the cytosol. Carbamoyl-phosphate:L-ornithine carbamoyltransferase (EC 2.1.3.3), encoded by WP_011743279.1.
Subsystem: L-citrulline degradation

- Carbamoylphosphate + Ornithine → Phosphate + H+ + Citrulline in the cytosol. Carbamoyl-phosphate:L-ornithine carbamoyltransferase (EC 2.1.3.3), encoded by WP_011743279.1.
Subsystem: PWY-8187

- NAD + L-Threonine → H+ + NADH + L-2-Amino-acetoacetate in the cytosol. L-Threonine:NAD+ oxidoreductase (EC 1.1.1.103), encoded by WP_003808254.1.
Subsystem: aminopropanol phosphate biosynthesis II

- NAD + L-Threonine → H+ + NADH + L-2-Amino-acetoacetate in the cytosol. L-Threonine:NAD+ oxidoreductase (EC 1.1.1.103), encoded by WP_003808254.1.
Subsystem: L-threonine degradation II

- UDP-L-arabinose ⇌ UDP-xylose in the cytosol. UDP-L-arabinose 4-epimerase (EC 5.1.3.5), encoded by WP_033499272.1.
Subsystem: UDP-beta-L-arabinose biosynthesis I (from UDP-alpha-D-xylose)

- ATP + L-Glutamate + Methanamine → Phosphate + H+ + ADP + N5-Methyl-L-glutamine in the cytosol. L-Glutamate:methylamine ligase (ADP-forming) (EC 6.3.4.12), encoded by WP_033499741.1.
Subsystem: methylamine degradation II

- D-Glucose ⇌ beta-D-Glucose in the cytosol. D-glucose 1-epimerase (EC 5.1.3.3), no gene assigned.
- beta D-Galactose ⇌ Galactose in the cytosol. aldose-1-epimerase (EC 5.1.3.3), no gene assigned.
Subsystem: trehalose degradation VI (periplasmic)

- ATP + D-Lyxulose → H+ + ADP + D-Xylulose5-phosphate in the cytosol. ATP:D-xylulose 5-phosphotransferase (EC 2.7.1.17), encoded by WP_003808341.1.
Subsystem: D-arabitol degradation

- H2O + 5-10-Methenyltetrahydrofolate ⇌ H+ + 10-Formyltetrahydrofolate in the cytosol. 5,10-Methenyltetrahydrofolate 5-hydrolase(decyclizing) (EC 3.5.4.9), encoded by WP_021913626.1.
Subsystem: tetrahydrofolate salvage from 5,10-methenyltetrahydrofolate

- H+ + L-Cysteate → CO2 + Taurine in the cytosol. 3-Sulfo-L-alanine carboxy-lyase (taurine-forming) (EC 4.1.1.15), encoded by WP_038444224.1 or WP_202961500.1.
Subsystem: taurine biosynthesis I

- ATP + Butyrate ⇌ ADP + Butanoylphosphate in the cytosol. ATP:butanoate 1-phosphotransferase (EC 2.7.2.7, 2.7.2.1, 2.7.2.15, 2.7.2.14), no gene assigned.
- H+ + ATP + Isobutyrate ⇌ ADP + 2-Methylpropionyl phosphate in the cytosol. ATP:branched-chain-fatty-acid 1-phosphotransferase (EC 2.7.2.7, 2.7.2.1, 2.7.2.15, 2.7.2.14), no gene assigned.
Subsystem: pyruvate fermentation to butanoate

- L-Glutamine + Chorismate ⇌ L-Glutamate + ADC in the cytosol. chorismate:L-glutamine aminotransferase (EC 2.6.1.85), encoded by WP_038444434.1.
- ADC → H+ + Pyruvate + ABEE in the cytosol. 4-amino-4-deoxychorismate pyruvate-lyase (EC 4.1.3.38), encoded by WP_003807342.1.
Subsystem: 4-aminobenzoate biosynthesis

- L-Glutamine + Chorismate ⇌ L-Glutamate + ADC in the cytosol. chorismate:L-glutamine aminotransferase (EC 2.6.1.85), encoded by WP_038444434.1.
Subsystem: chloramphenicol biosynthesis

- Oxaloacetate + Pretyrosine ⇌ L-Aspartate + Prephenate in the cytosol. L-arogenate:2-oxoglutarate aminotransferase (EC 2.6.1.1, 2.6.1.57, 2.6.1.27), encoded by WP_038443973.1 or WP_173401851.1.
- 2-Oxoglutarate + Pretyrosine ⇌ L-Glutamate + Prephenate in the cytosol. L-arogenate:2-oxoglutarate aminotransferase (EC 2.6.1.79), encoded by WP_173401851.1.
Subsystem: L-tyrosine biosynthesis II

- Oxaloacetate + Pretyrosine ⇌ L-Aspartate + Prephenate in the cytosol. L-arogenate:2-oxoglutarate aminotransferase (EC 2.6.1.1, 2.6.1.57, 2.6.1.27), encoded by WP_038443973.1 or WP_173401851.1.
- 2-Oxoglutarate + Pretyrosine ⇌ L-Glutamate + Prephenate in the cytosol. L-arogenate:2-oxoglutarate aminotransferase (EC 2.6.1.79), encoded by WP_173401851.1.
Subsystem: L-phenylalanine biosynthesis II